One subsystem of SRR9220259.asm1 (Gibbons-Lab/2021_microbiome_course_data), a genome-scale metabolic model of an organism or community that the file does not name: 31 reactions and 35 genes.
The model file names no subsystems; reactions are grouped by the subsystem or pathway that their identifiers have in BiGG, VMH, KEGG or MetaCyc, so a group may be only a fragment of its pathway.

- 5-amino-1-(5-phospho-D-ribosyl)imidazole-4-carboxylate ⇌ 5-phosphoribosyl-5-carboxyaminoimidazole in the cytosol. Phosphoribosylaminoimidazole carboxylase (mutase rxn) (EC 5.4.99.18), encoded by k141_70_10. Rhea 13193, 13194; KEGG R07405; MetaNetX MNXR95645.
- Aminoimidazole-riboside + ATP → ADP + 5-amino-1-(5-phospho-D-ribosyl)imidazole + 3 H+ in the cytosol. Aminoimidazole riboside kinase, encoded by k141_182_28. MetaNetX MNXR95647.
- 5-amino-1-(5-phospho-D-ribosyl)imidazole + ATP + Bicarbonate → 5-phosphoribosyl-5-carboxyaminoimidazole + ADP + H+ + Phosphate in the cytosol. Phosphoribosylaminoimidazole carboxylase (EC 6.3.4.18), encoded by k141_70_11. Rhea 19317, 19318; MetaNetX MNXR95644.
- L-Aspartate + Carbamoyl phosphate → N-Carbamoyl-L-aspartate + H+ + Phosphate in the cytosol. Aspartate carbamoyltransferase (EC 2.1.3.2), encoded by k141_186_6 or k141_255_78 or (k141_186_6 and k141_186_7). Rhea 20013, 20014; KEGG R01397; MetaNetX MNXR96080.
- (S)-Dihydroorotate + H2O ⇌ N-Carbamoyl-L-aspartate + H+ in the cytosol. Dihydroorotase (EC 3.5.2.3), encoded by k141_129_11 or k141_186_6 or k141_195_83 or k141_200_3. Rhea 24296, 24297; KEGG R01993; MetaNetX MNXR97428.
- ATP + L-Glutamine + H2O + UTP → ADP + CTP + L-Glutamate + 2 H+ + Phosphate in the cytosol. CTP synthase (glutamine) (EC 6.3.4.2), encoded by k141_220_96. Rhea 26426, 26427; KEGG R00573; MetaNetX MNXR96945.
- (S)-Dihydroorotate + Ubiquinone-8 → Orotate + Ubiquinol-8 in the cytosol. Dihydoorotic acid dehydrogenase (quinone8), encoded by k141_195_180. Rhea 28687, 28688; MetaNetX MNXR97418.
- Orotidine 5'-phosphate + Diphosphate ⇌ Orotate + 5-Phospho-alpha-D-ribose 1-diphosphate in the cytosol. Orotate phosphoribosyltransferase (EC 2.4.2.10), encoded by k141_256_24. Rhea 10380, 10381; KEGG R01870; MetaNetX MNXR102231.
- L-Glutamine + H2O + 5-Phospho-alpha-D-ribose 1-diphosphate → L-Glutamate + Diphosphate + 5-Phospho-beta-D-ribosylamine in the cytosol. Glutamine phosphoribosyldiphosphate amidotransferase (EC 2.4.2.14), encoded by k141_96_127. Rhea 14905, 14906; KEGG R01072; MetaNetX MNXR100287.
- ATP + Glycine + 5-Phospho-beta-D-ribosylamine ⇌ ADP + N1-(5-Phospho-D-ribosyl)glycinamide + H+ + Phosphate in the cytosol. Phosphoribosylglycinamide synthase (EC 6.3.4.13), encoded by k141_130_27. KEGG R04144; MetaNetX MNXR103139.
- 10-Formyltetrahydrofolate + N1-(5-Phospho-D-ribosyl)glycinamide ⇌ N2-Formyl-N1-(5-phospho-D-ribosyl)glycinamide + H+ + 5,6,7,8-Tetrahydrofolate in the cytosol. Phosphoribosylglycinamide formyltransferase (EC 2.1.2.2), encoded by k141_130_27 or k141_202_77 or k141_99_43. Rhea 15053, 15054; KEGG R04325; MetaNetX MNXR99623.
- ATP + N2-Formyl-N1-(5-phospho-D-ribosyl)glycinamide + L-Glutamine + H2O → ADP + 2-(Formamido)-N1-(5-phospho-D-ribosyl)acetamidine + L-Glutamate + 2 H+ + Phosphate in the cytosol. Phosphoribosylformylglycinamidine synthase (EC 6.3.5.3), encoded by k141_232_38. Rhea 17129, 17130; MetaNetX MNXR138721.
- ATP + 2-(Formamido)-N1-(5-phospho-D-ribosyl)acetamidine → ADP + 5-amino-1-(5-phospho-D-ribosyl)imidazole + H+ + Phosphate in the cytosol. Phosphoribosylaminoimidazole synthase (EC 6.3.3.1), encoded by k141_130_27 or k141_99_42. Rhea 23032, 23033; MetaNetX MNXR138720.
- 10-Formyltetrahydrofolate + 5-Amino-1-(5-Phospho-D-ribosyl)imidazole-4-carboxamide ⇌ 5-Formamido-1-(5-phospho-D-ribosyl)imidazole-4-carboxamide + 5,6,7,8-Tetrahydrofolate in the cytosol. Phosphoribosylaminoimidazolecarboxamide formyltransferase (EC 2.1.2.3), encoded by k141_130_28. Rhea 22192, 22193; KEGG R04560; MetaNetX MNXR95639.
- H2O + IMP ⇌ 5-Formamido-1-(5-phospho-D-ribosyl)imidazole-4-carboxamide in the cytosol. IMP cyclohydrolase (EC 2.1.2.3, 3.5.4.10), encoded by k141_130_28. Rhea 18445, 18446; KEGG R01127; MetaNetX MNXR100783.
- ATP + Formate + N1-(5-Phospho-D-ribosyl)glycinamide → ADP + N2-Formyl-N1-(5-phospho-D-ribosyl)glycinamide + H+ + Phosphate in the cytosol. GAR transformylase-T (EC 2.1.2.-), encoded by k141_202_77 or k141_99_43. Rhea 24829, 24830; KEGG R06974; MetaNetX MNXR100042.
- (S)-Dihydroorotate + Menaquinone 8 → Menaquinol 8 + Orotate in the cytosol. Dihydroorotic acid (menaquinone-8), encoded by k141_195_180. Rhea 29199, 29200; MetaNetX MNXR97421.
- (S)-Dihydroorotate + O2 → Hydrogen peroxide + Orotate in the cytosol. Dihydoorotic acid dehydrogenase  irreversible (EC 1.3.99.11), encoded by k141_182_14 or k141_195_180. Rhea 15441, 15442; MetaNetX MNXR97426.
- H+ + Orotidine 5'-phosphate → CO2 + UMP in the cytosol. Orotidine-5'-phosphate decarboxylase (EC 4.1.1.23), encoded by k141_216_27 or k141_256_24. Rhea 11596, 11597; KEGG R00965; MetaNetX MNXR102190.
- 5-amino-1-(5-phospho-D-ribosyl)imidazole-4-carboxylate + L-Aspartate + ATP → (S)-2-[5-Amino-1-(5-phospho-D-ribosyl)imidazole-4-carboxamido]succinate + ADP + H+ + Phosphate in the cytosol. Phosphoribosylaminoimidazolesuccinocarboxamide synthase (EC 6.3.2.6), encoded by k141_99_18. Rhea 22628, 22629; KEGG R04591; MetaNetX MNXR108987.
- (S)-2-[5-Amino-1-(5-phospho-D-ribosyl)imidazole-4-carboxamido]succinate ⇌ 5-Amino-1-(5-Phospho-D-ribosyl)imidazole-4-carboxamide + Fumarate in the cytosol. Adenylosuccinate lyase (EC 4.3.2.2), encoded by k141_195_13. Rhea 23920, 23921; KEGG R04559; MetaNetX MNXR108966.
- N6-(1,2-Dicarboxyethyl)-AMP ⇌ AMP + Fumarate in the cytosol. Adenylsuccinate lyase (EC 4.3.2.2), encoded by k141_195_13. Rhea 16853, 16854; KEGG R01083; MetaNetX MNXR95493.
- (S)-Dihydroorotate + Fumarate → Orotate + Succinate in the cytosol. Fumarate dependent DHORD (EC 1.3.98.1), encoded by k141_195_180. Rhea 30059, 30060; KEGG R01867; MetaNetX MNXR97425.
- ATP + Pseudouridine → ADP + H+ + Pseudouridine 5 phosphate in the cytosol. Pseudouridine kinase, encoded by k141_122_24.
- Alpha-D-Ribose 5-phosphate + Uracil ⇌ H2O + Pseudouridine 5 phosphate in the cytosol. YUMP synthetase, encoded by k141_122_25 or k141_255_53 or k141_69_55 or (k141_122_6 and k141_30_2 and k141_44_3). MetaNetX MNXR103310.
- L-Aspartate + GTP + IMP → N6-(1,2-Dicarboxyethyl)-AMP + GDP + 2 H+ + Phosphate in the cytosol. Adenylosuccinate synthase (EC 6.3.4.4), encoded by k141_35_27. Rhea 15753, 15754; KEGG R01135; MetaNetX MNXR95495.
- DATP + GMP ⇌ DADP + GDP in the cytosol. Guanylate kinase  GMPdATP (EC 2.7.4.8), encoded by k141_256_17. MetaNetX MNXR100145.
- GMP + 2 H+ + NADPH → IMP + NADP+ + Ammonium in the cytosol. GMP reductase (EC 1.7.1.7), encoded by k141_255_9. Rhea 17185, 17186; KEGG R01134; MetaNetX MNXR100382.
- H2O + IMP + NAD+ → H+ + NADH + Xanthosine 5'-phosphate in the cytosol. IMP dehydrogenase (EC 1.1.1.205), encoded by k141_99_52. Rhea 11708, 11709; KEGG R01130; MetaNetX MNXR100830.
- ATP + Ammonium + Xanthosine 5'-phosphate → AMP + GMP + 2 H+ + Diphosphate in the cytosol. GMP synthase (EC 6.3.5.2), encoded by k141_99_51. Rhea 18301, 18302; KEGG R01230; MetaNetX MNXR100383.
- ATP + L-Glutamine + H2O + Xanthosine 5'-phosphate → AMP + L-Glutamate + GMP + 2 H+ + Diphosphate in the cytosol. GMP synthase (EC 6.3.5.2), encoded by k141_99_51. Rhea 11680, 11681; KEGG R01231; MetaNetX MNXR100384.

Genes: k141_195_13, k141_35_27, k141_130_28, k141_70_11, k141_70_10, k141_182_28, k141_186_6, k141_255_78, k141_186_7, k141_220_96, k141_195_180, k141_182_14, k141_129_11, k141_195_83, k141_200_3, k141_130_27, k141_202_77, k141_99_43, k141_256_17, k141_96_127, k141_255_9, k141_99_51, k141_99_52, k141_216_27, k141_256_24, k141_99_42, k141_99_18, k141_232_38, k141_122_24, k141_122_25, k141_255_53, k141_69_55, k141_122_6, k141_30_2, k141_44_3

Subsystem: Purine and Pyrimidine Biosynthesis